Reactions with no subsystem in Escherichia coli MP020980 2
Subsystem of AGORA2 Escherichia coli MP020980 2, a genome-scale metabolic model of Escherichia coli MP020980 2, version 2.01. It holds 39 reactions and 18 genes.

1. ATP synthase (four protons for one ATP), periplasmatic (ATPS4pp)
   ADP [cytosol] + 4 proton [periplasm] + hydrogenphosphate [cytosol] => ATP [cytosol] + Water [cytosol] + 3 proton [cytosol]

2. cytochrome oxidase bd (ubiquinol-8: 2 protons), periplasmatic (CYTBDpp)
   2 proton [cytosol] + 0.5 O2 [cytosol] + Ubiquinol-8 [cytosol] => Water [cytosol] + 2 proton [periplasm] + Ubiquinone-8 [cytosol]

3. formate dehydrogenase (quinone-8: 2 protons), periplasmatic (FDH2pp)
   Formate [cytosol] + 3 proton [cytosol] + Ubiquinone-8 [cytosol] => Carbon dioxide [cytosol] + 2 proton [periplasm] + Ubiquinol-8 [cytosol]

4. FMNH2-dependent monooxygenase (FDMO), EC 1.14.14.5
   Reduced FMN + Isethionic acid + O2 => FMN + glycolaldehyde + Water + proton + Sulfite  (cytosol)
   Genes: ECMP0209802_RS18450 or WP_000055996.1

5. FMNH2-dependent monooxygenase (methanesulfonate) (FDMO2), EC 1.14.14.34, 1.14.14.5, 1.14.14.
   Reduced FMN + methanesulfonate + O2 => formaldehyde + FMN + Water + proton + Sulfite  (cytosol)
   Genes: WP_000055996.1 or ECMP0209802_RS18450

6. FMNH2-dependent monooxygenase (ethanesulfonate) (FDMO3)
   ethanesulfonate + Reduced FMN + O2 => Acetaldehyde + FMN + Water + proton + Sulfite  (cytosol)
   Genes: ECMP0209802_RS18450 or WP_000055996.1

7. FMNH2-dependent monooxygenase (butanesulfonate) (FDMO4), EC 1.14.14.5
   butanesulfonate + Reduced FMN + O2 => Butanal + FMN + Water + proton + Sulfite  (cytosol)
   Genes: WP_000055996.1 or ECMP0209802_RS18450

8. FMN-dependent monooxygenase (hexanesulfonate) (FDMO5)
   Reduced FMN + hexanesulfonate + O2 => FMN + Water + proton + hexanal + Sulfite  (cytosol)
   Genes: ECMP0209802_RS18450 or WP_000055996.1

9. FMNH2-dependent monooxygenase (sulfoacetate) (FDMO6)
   Reduced FMN + O2 + sulfoacetate => FMN + glyoxylate + Water + proton + Sulfite  (cytosol)
   Genes: ECMP0209802_RS18450 or WP_000055996.1

10. Fe2 NAD oxidoreductase (FE2DH)
   2 Fe2+ + proton + Nicotinamide adenine dinucleotide <=> 2 Fe3+ + Nicotinamide adenine dinucleotide - reduced  (cytosol)
   Genes: ECMP0209802_RS19165

11. bio1
   0.0030965 10-Formyltetrahydrofolate + 0.0030965 2-Demethylmenaquinone 8 + 0.0030965 5-Methyltetrahydrofolate + 0.0030965 acyl carrier protein + 0.025011 Peptidoglycan polymer (n subunits) + 0.0030965 Adenosylcobalamin + 0.42793 L-alanine + 0.0030965 S-Adenosyl-L-methionine + 0.2467 L-arginine + 0.20083 L-asparagine + 0.20083 L-aspartate + 40.1102 ATP + 0.0030965 calcium(2+) + 0.0030965 Chloride + 0.010648 cardiolipin (tetraoctadecanoyl, n-C18:0) + 0.010648 cardiolipin (14-methyl-hexadecanoyl, anteiso-C17) + 0.010648 cardiolipin (15-methyl-hexadecanoyl, iso-C17) + 0.0030965 Coenzyme A + 0.0030965 Co2+ + 0.025011 core oligosaccharide lipid A + 0.084104 CTP + 0.0030965 Cu2+ + 0.076147 L-cysteine + 0.015828 dATP + 0.016213 dCTP + 0.016213 dGTP + DNA replication + 0.02504 dTDP-L-rhamnose + 0.015828 dTTP + 0.0030965 Flavin adenine dinucleotide oxidized + 0.0030965 Fe2+ + 0.0030965 Fe3+ + 0.21909 L-glutamine + 0.21909 L-glutamate + 0.50987 Glycine + 0.0030965 Reduced glutathione + 0.13541 GTP + 35.5403 Water + 0.079264 L-histidine + 0.2418 L-isoleucine + 0.0030965 potassium + 0.02504 KDO(2)-lipid IV(A) with laurate + 0.37539 L-leucine + 0.28544 L-lysine + 0.1278 L-methionine + 0.0030965 magnesium + 0.0030965 Mn2+ + 0.0030965 Menaquinone 8 + 0.0030965 Nicotinamide adenine dinucleotide + 0.0030965 Nicotinamide adenine dinucleotide phosphate + 0.010648 phosphatidylethanolamine (dioctadecanoyl, n-C18:0) + 0.010648 Phosphatidylethanolamine (14-methyl-hexadecanoyl, anteiso-C17) + 0.010648 Phosphatidylethanolamine (15-methyl-hexadecanoyl, iso-C17) + 0.010648 Phosphatidylglycerol (dioctadecanoyl, n-C18:0) + 0.010648 Phosphatidylglycerol (14-methyl-hexadecanoyl, anteiso-C17) + 0.010648 Phosphatidylglycerol (15-methyl-hexadecanoyl, iso-C17) + 0.15452 L-phenylalanine + 0.0030965 Protoheme + 0.18435 L-proline + Protein biosynthesis + 0.0030965 Putrescine + 0.0030965 Pyridoxal 5-phosphate + 0.0030965 Ubiquinone-8 + 0.0030965 Riboflavin + RNA transcription + 0.17946 L-serine + 0.0030965 Siroheme + 0.0030965 sulfate + 0.0030965 Spermidine + 0.0030965 5,6,7,8-Tetrahydrofolate + 0.0030965 Thiamine diphosphate + 0.21107 L-threonine + 0.047202 L-tryptophan + 0.12068 L-tyrosine + 0.025011 Undecaprenyl diphosphate + 0.090832 UTP + 0.35223 L-valine + 0.0030965 Zinc => 0.025011 Peptidoglycan polymer (n-1 subunits) + 40 ADP + 0.0030965 apoprotein + Produced biomass + 0.0030965 Cobinamide + 0.0030965 5,6-Dimethylbenzimidazole + 40 proton + 39.9969 hydrogenphosphate + 0.4846 Diphosphate  (cytosol)

12. flavin reductase (NAD) (FLVRx), EC 1.5.1.36, 1.5.1.41
   proton + Nicotinamide adenine dinucleotide - reduced + Riboflavin => Nicotinamide adenine dinucleotide + Reduced riboflavin  (cytosol)
   Genes: ECMP0209802_RS20395

13. frdo (FRDO), EC 1.18.1.2
   Reduced ferredoxin + Nicotinamide adenine dinucleotide phosphate => Oxidized ferredoxin + proton + Nicotinamide adenine dinucleotide phosphate - reduced  (cytosol)
   Genes: WP_000796320.1 or ECMP0209802_RS02765 or WP_001287005.1

14. hydrogen:ferredoxin oxidoreductase (HYD4), EC 1.12.7.2
   Reduced ferredoxin => Oxidized ferredoxin + Hydrogen  (cytosol)

15. hydrogenase (ubiquinone-8: 2 protons), periplasmatic (HYD1pp)
   Hydrogen [cytosol] + 2 proton [cytosol] + Ubiquinone-8 [cytosol] => 2 proton [periplasm] + Ubiquinol-8 [cytosol]

16. Hydrogenase (menaquinone8: 2 protons), periplasmatic (HYD2pp)
   Hydrogen [cytosol] + 2 proton [cytosol] + Menaquinone 8 [cytosol] => 2 proton [periplasm] + Menaquinol 8 [cytosol]

17. Cytochrome oxidase, proton pump (Menaquinol), periplasmatic (CYOmqpp)
   4 proton [cytosol] + Menaquinol 8 [cytosol] + 0.5 O2 [cytosol] => Water [cytosol] + 4 proton [periplasm] + Menaquinone 8 [cytosol]

18. NADH dehydrogenase (menaquinone-8 & 0 protons) (NADH10), EC 1.6.5.3
   proton + Menaquinone 8 + Nicotinamide adenine dinucleotide - reduced => Menaquinol 8 + Nicotinamide adenine dinucleotide  (cytosol)
   Genes: ECMP0209802_RS17280 or WP_000211045.1

19. cytochrome oxidase bd (menaquinol-8: 2 protons), periplasmatic (CYTBD2pp)
   2 proton [cytosol] + Menaquinol 8 [cytosol] + 0.5 O2 [cytosol] => Water [cytosol] + 2 proton [periplasm] + Menaquinone 8 [cytosol]

20. Dimethyl sulfoxide reductase (Menaquinol 8) (DMSOR1), EC 1.8.5.3
   Dimethyl sulfoxide + Menaquinol 8 => Dimethyl sulfide + Water + Menaquinone 8  (cytosol)
   Genes: ECMP0209802_RS18730 and ECMP0209802_RS18725 and ECMP0209802_RS18735

21. Dimethyl sulfoxide reductase (Menaquinol), periplasmatic (DMSORmqpp)
   Dimethyl sulfoxide [periplasm] + Menaquinol 8 [cytosol] => Dimethyl sulfide [periplasm] + Water [periplasm] + Menaquinone 8 [cytosol]

22. Ammonia-forming cytochrome c nitrite reductase, periplasmic (Menaquinol), periplasmatic (NO2rPmqpp)
   2 proton [periplasm] + 3 Menaquinol 8 [cytosol] + Nitrite [periplasm] => 2 Water [periplasm] + 3 Menaquinone 8 [cytosol] + Ammonium [periplasm]

23. Nitrate reductase (Menaquinol-8), periplasmatic (NO3R2pp)
   2 proton [cytosol] + Menaquinol 8 [cytosol] + Nitrate [cytosol] => Water [cytosol] + 2 proton [periplasm] + Menaquinone 8 [cytosol] + Nitrite [cytosol]

24. Cytochrome c nitrite reductase (NTRIR5), EC 1.7.2.2
   6 Ferricytochrome c + 2 Water + Ammonium <=> 6 Ferrocytochrome C + 8 proton + Nitrite  (cytosol)
   Genes: ECMP0209802_RS24850

25. Respiratory nitrate reductase, periplasmic (Menaquinol), periplasmatic (NO3rPmqpp)
   Menaquinol 8 [cytosol] + Nitrate [periplasm] => Water [periplasm] + Menaquinone 8 [cytosol] + Nitrite [periplasm]

26. Ammonia-forming cytochrome c nitrite reductase, periplasmic (Ubiquinol), periplasmatic (NO2rPuqpp)
   2 proton [periplasm] + Nitrite [periplasm] + 3 Ubiquinol-8 [cytosol] => 2 Water [periplasm] + Ammonium [periplasm] + 3 Ubiquinone-8 [cytosol]

27. Trimethylamine N-oxide reductase (menaquinol 8) (TMAOR1), EC 1.6.6.9
   proton + Menaquinol 8 + Trimethylamine N-oxide => Water + Menaquinone 8 + trimethylamine  (cytosol)
   Genes: ECMP0209802_RS18730 and ECMP0209802_RS18725 and ECMP0209802_RS18735

28. Trimethylamine N-oxide reductase menaquinol 8 (extracellular) irreversible, periplasmatic (TMAOR1epp)
   proton [periplasm] + Menaquinol 8 [cytosol] + Trimethylamine N-oxide [periplasm] => Water [periplasm] + Menaquinone 8 [cytosol] + trimethylamine [periplasm]

29. Trimethylamine N-oxide reductase demethylmenaquinol 8 (extracellular), periplasmatic (TMAOR2epp)
   2-Demethylmenaquinol 8 [cytosol] + proton [periplasm] + Trimethylamine N-oxide [periplasm] <=> 2-Demethylmenaquinone 8 [cytosol] + Water [periplasm] + trimethylamine [periplasm]

30. Hydrogenase (Demethylmenaquinone-8: 2 protons) (HYD3), EC 1.12.99.6
   2-Demethylmenaquinone 8 + Hydrogen => 2-Demethylmenaquinol 8  (cytosol)
   Genes: (ECMP0209802_RS07445 or ECMP0209802_RS17900) and (ECMP0209802_RS07460 or ECMP0209802_RS17895)

31. Dimethyl sulfoxide reductase (Demethylmenaquinol 8) (DMSOR2), EC 1.8.5.3
   2-Demethylmenaquinol 8 + Dimethyl sulfoxide => 2-Demethylmenaquinone 8 + Dimethyl sulfide + Water  (cytosol)
   Genes: ECMP0209802_RS18735 and ECMP0209802_RS18725 and ECMP0209802_RS18730

32. NADH dehydrogenase (demethylmenaquinone-8 & 0 protons) (NADH9), EC 1.6.5.3
   2-Demethylmenaquinone 8 + proton + Nicotinamide adenine dinucleotide - reduced => 2-Demethylmenaquinol 8 + Nicotinamide adenine dinucleotide  (cytosol)
   Genes: WP_000211045.1 or ECMP0209802_RS17280

33. Dimethyl sulfoxide reductase (2-demethylmenaquinone), periplasmatic (DMSORdmqpp)
   2-Demethylmenaquinol 8 [cytosol] + Dimethyl sulfoxide [periplasm] => 2-Demethylmenaquinone 8 [cytosol] + Dimethyl sulfide [periplasm] + Water [periplasm]

34. Trimethylamine N-oxide reductase (demethylmenaquinol 8) (TMAOR2), EC 1.6.6.9
   2-Demethylmenaquinol 8 + proton + Trimethylamine N-oxide => 2-Demethylmenaquinone 8 + Water + trimethylamine  (cytosol)
   Genes: ECMP0209802_RS18730 and ECMP0209802_RS18725 and ECMP0209802_RS18735

35. NADH dehydrogenase (ubiquinone-8 ) (NADH5), EC 1.6.5.3
   proton + Nicotinamide adenine dinucleotide - reduced + Ubiquinone-8 => Nicotinamide adenine dinucleotide + Ubiquinol-8  (cytosol)
   Genes: ECMP0209802_RS17280 or WP_000211045.1

36. NADH dehydrogenase (ubiquinone-8 & 3.5 protons), periplasmatic (NADH6pp)
   4.5 proton [cytosol] + Nicotinamide adenine dinucleotide - reduced [cytosol] + Ubiquinone-8 [cytosol] => 3.5 proton [periplasm] + Nicotinamide adenine dinucleotide [cytosol] + Ubiquinol-8 [cytosol]

37. Nitrate reductase (Ubiquinol-8), periplasmatic (NO3R1pp)
   2 proton [cytosol] + Nitrate [cytosol] + Ubiquinol-8 [cytosol] => Water [cytosol] + 2 proton [periplasm] + Nitrite [cytosol] + Ubiquinone-8 [cytosol]

38. Respiratory nitrate reductase, periplasmic (Ubiquinol), periplasmatic (NO3rPuqpp)
   Nitrate [periplasm] + Ubiquinol-8 [cytosol] => Water [periplasm] + Nitrite [periplasm] + Ubiquinone-8 [cytosol]

39. sn-glycerol 3-phosphate:quinone oxidoreductase (SNG3PQOR)
   Glycerol 3-phosphate + Chinone <=> Dihydroxyacetone phosphate + Hydroquinone  (cytosol)
   Genes: WP_000448139.1

Genes: ECMP0209802_RS18730, ECMP0209802_RS18725, ECMP0209802_RS18735, ECMP0209802_RS18450, WP_000055996.1, ECMP0209802_RS19165, ECMP0209802_RS20395, WP_000796320.1, ECMP0209802_RS02765, WP_001287005.1, ECMP0209802_RS07445, ECMP0209802_RS17900, ECMP0209802_RS07460, ECMP0209802_RS17895, ECMP0209802_RS17280, WP_000211045.1, ECMP0209802_RS24850, WP_000448139.1